blankName (saracardoso/Metabolic_Models): Glycosphingolipid biosynthesis-globo series
Organism: Homo sapiens
10 reactions and 13 genes.

1. MAR00806, EC 2.4.1.79
   globotriaosylceramide + UDP-N-acetyl-D-galactosamine → globoside + H+ + UDP  (lysosome)
   Genes: B3GALNT1 Closed in the default model.

2. MAR00801, EC 2.4.1.228
   LacCer pool + UDP-galactose → globotriaosylceramide + H+ + UDP  (cytosol)
   Genes: A4GALT Closed in the default model.

3. MAR00803, EC 3.2.1.22
   globotriaosylceramide + H2O → galactose + LacCer pool  (cytosol)
   Genes: GLA

4. MAR00805, EC 2.4.1.79
   globotriaosylceramide + UDP-N-acetyl-D-galactosamine → globoside + H+ + UDP  (cytosol)
   Genes: B3GALNT1 Closed in the default model.

5. MAR00807, EC 3.2.1.52
   globoside + H2O → globotriaosylceramide + N-acetylgalactosamine  (cytosol)
   Genes: HEXB or HEXD or HEXA

6. MAR00809, EC 2.4.1.-
   globoside + UDP-galactose → galactosylgloboside + H+ + UDP  (cytosol)
   Genes: B3GALT5 Closed in the default model.

7. MAR00812, EC 2.4.99.4
   CMP-N-acetylneuraminate + galactosylgloboside → CMP + monosialylgalactosylgloboside  (cytosol)
   Genes: ST3GAL1 or ST3GAL4 or ST3GAL2 Closed in the default model.

8. MAR00814, EC 2.4.99.8
   monosialylgalactosylgloboside + UDP-N-acetyl-D-galactosamine → H+ + UDP + V3(NeuAc)2-Gb5Cer  (cytosol)
   Genes: ST8SIA1 Closed in the default model.

9. MAR00810, EC 2.4.1.88
   globoside + UDP-N-acetyl-D-galactosamine → H+ + IV3GalNAca-Gb4Cer + UDP  (cytosol)
   Genes: GBGT1 Closed in the default model.

10. MAR00811, EC 3.2.1.49
   H2O + IV3GalNAca-Gb4Cer → globoside + N-acetylgalactosamine  (cytosol)
   Genes: NAGA Closed in the default model.